One subsystem of Mus musculus (SchroederLabWSU/ecMMU1868-TPS), a genome-scale metabolic model of Mus musculus: 2837 reactions and 84 genes (part 13 of 19).

reaction | equation | compartment | EC | gene rule | PMID
C160 transport into the mitochondria (reversible) | L-Palmitoylcarnitine [mitochondrion] + 4.5434 prot_Q7TPW6 [cytoplasm] => L-Palmitoylcarnitine [cytoplasm] | several | - | Slc25a20 | -
Transport of 3-hydroxy-tetradecanoyl carnitine into extra cellular space | 3-Hydroxy-Tetradecanoyl Carnitine [cytoplasm] => 3-Hydroxy-Tetradecanoyl Carnitine [extracellular] | several | - | - | -
Excretion of 3-Hydroxy Trans5,8Tetradecadienoyl Carnitine | 3-Hydroxy Trans5,8Tetradecadienoyl Carnitine [cytoplasm] => 3-Hydroxy Trans5,8Tetradecadienoyl Carnitine [extracellular] | several | - | - | -
Transport of Tetradecadienoyl Carnitine into Extra Cellular Space | Tetradecadienoyl Carnitine [cytoplasm] => Tetradecadienoyl Carnitine [extracellular] | several | - | - | -
Excretion of 3-Hydroxy Tetradecenoyl-7-Carnitine | 3-Hydroxy Tetradecenoyl-7-Carnitine [cytoplasm] => 3-Hydroxy Tetradecenoyl-7-Carnitine [extracellular] | several | - | - | -
Transport of Tetradecenoyl Carnitine into Extra Cellular Space | Tetradecenoyl Carnitine [cytoplasm] => Tetradecenoyl Carnitine [extracellular] | several | - | - | -
Formation of Hexanoic Acid | H2O + Hexanoyl Coenzyme A (N-C6:0Coenzyme A) + 0.910841 prot_standard => Caproic Acid + CoA + H+ | cytoplasm | - | - | -
Formation of 5-Hydroxy-Hexanoate | Caproic Acid + H+ + NADPH + Oxygen + 0.910841 prot_standard => 5-Hydroxyhexanoic Acid + H2O + NADP+ | cytoplasm | - | - | -
Fatty-acid-CoA thioesterase (hexanoate) | H2O + Hexanoyl Coenzyme A (N-C6:0Coenzyme A) + 0.910841 prot_standard => CoA + H+ + Hexanoate (N-C6:0) | cytoplasm | - | - | -
Fatty-acid-CoA thioesterase (hexanoate) (reversible) | CoA + H+ + Hexanoate (N-C6:0) + 0.910841 prot_standard => H2O + Hexanoyl Coenzyme A (N-C6:0Coenzyme A) | cytoplasm | - | - | -
Acyl-Coenzyme A Hydrolase, Mitochondrial | H2O [mitochondrion] + Hexanoyl Coenzyme A (N-C6:0Coenzyme A) [mitochondrion] + 0.910841 prot_standard [cytoplasm] => CoA [mitochondrion] + H+ [mitochondrion] + Hexanoate (N-C6:0) [mitochondrion] | several | - | - | -
Acyl-CoA Oxidase | Hexanoyl Coenzyme A (N-C6:0Coenzyme A) [mitochondrion] + 0.285268 prot_A0A0J9YVH1 [cytoplasm] + Ubiquinone-10 [mitochondrion] => Trans-Hex-2-Enoyl Coenzyme A [mitochondrion] + Ubiquinol-10 [mitochondrion] | several | - | Acox3 | -
Acyl-CoA Oxidase | Hexanoyl Coenzyme A (N-C6:0Coenzyme A) [mitochondrion] + 5.60607 prot_A2A848 [cytoplasm] + Ubiquinone-10 [mitochondrion] => Trans-Hex-2-Enoyl Coenzyme A [mitochondrion] + Ubiquinol-10 [mitochondrion] | several | - | Acox1 | -
Hexanoyl Coenzyme A:Acetyl Coenzyme A C-Acyltransferase | 3-Oxo-Octanoyl Coenzyme A [mitochondrion] + CoA [mitochondrion] + 0.00138272 prot_A0A0G2JER1 [cytoplasm] + 0.0135787 prot_Q8VCH0 [cytoplasm] => Acetyl Coenzyme A [mitochondrion] + Hexanoyl Coenzyme A (N-C6:0Coenzyme A) [mitochondrion] | several | - | Hadhb and Acaa1b | -
Trans-2-enoyl-CoA reductase (NADPH) (C10:0) (reversible) | Decanoyl Coenzyme A (N-C10:0 Coenzyme A) [mitochondrion] + NADP+ [mitochondrion] + 0.821066 prot_D6RHN4 [cytoplasm] => Trans-Dec-2-Enoyl Coenzyme A [mitochondrion] + H+ [mitochondrion] + NADPH [mitochondrion] | several | 1.3.1.8 | Pecr | -
Trans-2-enoyl-CoA reductase (NADPH) (C10:0) (reversible) | Decanoyl Coenzyme A (N-C10:0 Coenzyme A) [mitochondrion] + NADP+ [mitochondrion] + 0.77893 prot_A2A845 [cytoplasm] => Trans-Dec-2-Enoyl Coenzyme A [mitochondrion] + H+ [mitochondrion] + NADPH [mitochondrion] | several | 1.3.1.8 | Mecr | -
Beta oxidation of long chain fatty acid | CoA [mitochondrion] + Decanoyl Coenzyme A (N-C10:0 Coenzyme A) [mitochondrion] + FAD [mitochondrion] + H2O [mitochondrion] + NAD+ [mitochondrion] + 0.00205032 prot_Q3UKH3 [cytoplasm] + 0.00168931 prot_Q61425 [cytoplasm] + 0.00154275 prot_Q8BH95 [cytoplasm] + 0.000954601 prot_Q8BJT5 [cytoplasm] => Acetyl Coenzyme A [mitochondrion] + FADH2 [mitochondrion] + H+ [mitochondrion] + NADH [mitochondrion] + Octanoyl Coenzyme A (N-C8:0 Coenzyme A) [mitochondrion] | several | - | Acadm and Echs1 and Hadh and Acaa2 | -
Fatty Acid Beta Oxidation (C10->Ohc10), Mitochondrial | Decanoyl Coenzyme A (N-C10:0 Coenzyme A) [mitochondrion] + FAD [mitochondrion] + H2O [mitochondrion] + 0.00154275 prot_Q8BH95 [cytoplasm] + 0.000954601 prot_Q8BJT5 [cytoplasm] => (S)-3-Hydroxydecanoyl Coenzyme A [mitochondrion] + FADH2 [mitochondrion] | several | - | Acadm and Echs1 | -
Acyl-CoA Oxidase | Decanoyl Coenzyme A (N-C10:0 Coenzyme A) [mitochondrion] + 0.285268 prot_A0A0J9YVH1 [cytoplasm] + Ubiquinone-10 [mitochondrion] => Trans-Dec-2-Enoyl Coenzyme A [mitochondrion] + Ubiquinol-10 [mitochondrion] | several | - | Acox3 | -
Acyl-CoA Oxidase | Decanoyl Coenzyme A (N-C10:0 Coenzyme A) [mitochondrion] + 5.60607 prot_A2A848 [cytoplasm] + Ubiquinone-10 [mitochondrion] => Trans-Dec-2-Enoyl Coenzyme A [mitochondrion] + Ubiquinol-10 [mitochondrion] | several | - | Acox1 | -
Transport of 3-hydroxydodecanoyl carnitine into extra cellular space | 3-Hydroxydodecanoylcarnitine [cytoplasm] => 3-Hydroxydodecanoylcarnitine [extracellular] | several | - | - | -
Transport of Dodecenoyl Carnitine into Extra Cellular Space | Dodecenoyl Carnitine [cytoplasm] => Dodecenoyl Carnitine [extracellular] | several | - | - | -
Transport of Lauroyl Carnitine into Extra Cellular Space | Lauroyl Carnitine [cytoplasm] => Lauroyl Carnitine [extracellular] | several | - | - | -
Transport of butyryl carnitine into the extra cellular space | Butyryl Carnitine [cytoplasm] => Butyryl Carnitine [extracellular] | several | - | - | -
Beta oxidation of long chain fatty acid | Cervonyl Coenzyme A [mitochondrion] + CoA [mitochondrion] + H2O [mitochondrion] + NAD+ [mitochondrion] + 6.20737 prot_Q8BJT5 [cytoplasm] => Acetyl Coenzyme A [mitochondrion] + H+ [mitochondrion] + NADH [mitochondrion] + Eicosa-5,8,11,14,17-All-Cis-Pentaenoyl Coenzyme A [mitochondrion] | several | - | Acadm | -
Fatty Acid Beta Oxidation (C22:6->C22:7), Mitochondrial | Cervonyl Coenzyme A [mitochondrion] + FAD [mitochondrion] + 1.85491 prot_B1AR28 [cytoplasm] => 2,4,7,10,13,16,19-Docosaheptenoyl Coenzyme A [mitochondrion] + FADH2 [mitochondrion] | several | - | Acadvl | -
Fatty Acid Beta Oxidation (C22:7->C22:6), Mitochondrial | 2,4,7,10,13,16,19-Docosaheptenoyl Coenzyme A [mitochondrion] + H+ [mitochondrion] + NADPH [mitochondrion] + 3.09874 prot_Q4FJK0 [cytoplasm] => 3,7,10,13,16,19-Docosahexenoyl Coenzyme A [mitochondrion] + NADP+ [mitochondrion] | several | - | Decr1 | -
Isomerization (C22:6), Mitochondrial | 3,7,10,13,16,19-Docosahexenoyl Coenzyme A [mitochondrion] + 0.014322 prot_A0A3Q4EC00 [cytoplasm] => 2,7,10,13,16,19-Docosahexenoyl Coenzyme A [mitochondrion] | several | - | Eci1 | -
Fatty Acid Beta Oxidation (C22:6->C20:5), Mitochondrial | 2,7,10,13,16,19-Docosahexenoyl Coenzyme A [mitochondrion] + CoA [mitochondrion] + H2O [mitochondrion] + NAD+ [mitochondrion] + 0.000219595 prot_A0A0G2JER1 [cytoplasm] + 0.00336015 prot_B1AR28 [cytoplasm] + 0.00405221 prot_Q8BMS1 [cytoplasm] => 5,8,11,14,17-Eicosapentenoyl Coenzyme A [mitochondrion] + Acetyl Coenzyme A [mitochondrion] + H+ [mitochondrion] + NADH [mitochondrion] | several | - | Acadvl and Hadha and Hadhb | -
Hydrolysis of 5, 8, 11, 14, 17-Eicosapentenoylcoa to 5, 8, 11, 14, 17-Eicosapentenoic Acid | 5,8,11,14,17-Eicosapentenoyl Coenzyme A [mitochondrion] + H2O [mitochondrion] + 0.154952 prot_Q6P2K2 [cytoplasm] => 5,8,11,14,17-Eicosapentenoic Acid [mitochondrion] + CoA [mitochondrion] + H+ [mitochondrion] | several | - | Acot2 | -
Hydrolysis of 5, 8, 11, 14, 17-Eicosapentenoylcoa to 5, 8, 11, 14, 17-Eicosapentenoic Acid | 5,8,11,14,17-Eicosapentenoyl Coenzyme A [mitochondrion] + H2O [mitochondrion] + 0.0101073 prot_G8DXH6 [cytoplasm] => 5,8,11,14,17-Eicosapentenoic Acid [mitochondrion] + CoA [mitochondrion] + H+ [mitochondrion] | several | - | Acot7 | -
Hydrolysis of 5, 8, 11, 14, 17-Eicosapentenoylcoa to 5, 8, 11, 14, 17-Eicosapentenoic Acid | 5,8,11,14,17-Eicosapentenoyl Coenzyme A [mitochondrion] + H2O [mitochondrion] + 0.0369985 prot_G3UXJ8 [cytoplasm] => 5,8,11,14,17-Eicosapentenoic Acid [mitochondrion] + CoA [mitochondrion] + H+ [mitochondrion] | several | - | Acot8 | -
Hydrolysis of 5, 8, 11, 14, 17-Eicosapentenoylcoa to 5, 8, 11, 14, 17-Eicosapentenoic Acid | 5,8,11,14,17-Eicosapentenoyl Coenzyme A [mitochondrion] + H2O [mitochondrion] + 0.047393 prot_Q4VA32 [cytoplasm] => 5,8,11,14,17-Eicosapentenoic Acid [mitochondrion] + CoA [mitochondrion] + H+ [mitochondrion] | several | - | Acot13 | -
Fatty Acid Beta Oxidation (C20:5->C18:5), Mitochondrial | 5,8,11,14,17-Eicosapentenoyl Coenzyme A [mitochondrion] + CoA [mitochondrion] + FAD [mitochondrion] + H2O [mitochondrion] + NAD+ [mitochondrion] + 0.000219595 prot_A0A0G2JER1 [cytoplasm] + 0.00336015 prot_B1AR28 [cytoplasm] + 0.00405221 prot_Q8BMS1 [cytoplasm] => 3,6,9,12,15-Octadecapentenoyl Coenzyme A [mitochondrion] + Acetyl Coenzyme A [mitochondrion] + FADH2 [mitochondrion] + H+ [mitochondrion] + NADH [mitochondrion] | several | - | Acadvl and Hadha and Hadhb | -
Isomerization (C18:5), Mitochondrial | 3,6,9,12,15-Octadecapentenoyl Coenzyme A [mitochondrion] + 0.014322 prot_A0A3Q4EC00 [cytoplasm] => 2,6,9,12,15-Octadecapentenoyl Coenzyme A [mitochondrion] | several | - | Eci1 | -
Fatty Acid Beta Oxidation (C18:5->C16:4), Mitochondrial | 2,6,9,12,15-Octadecapentenoyl Coenzyme A [mitochondrion] + CoA [mitochondrion] + H2O [mitochondrion] + NAD+ [mitochondrion] + 0.000219595 prot_A0A0G2JER1 [cytoplasm] + 0.00336015 prot_B1AR28 [cytoplasm] + 0.00405221 prot_Q8BMS1 [cytoplasm] => 4,7,10,13-Hexadecatetraenoyl Coenzyme A [mitochondrion] + Acetyl Coenzyme A [mitochondrion] + H+ [mitochondrion] + NADH [mitochondrion] | several | - | Acadvl and Hadha and Hadhb | -
Beta oxidation of long chain fatty acid | Cervonyl Coenzyme A [mitochondrion] + 10 CoA [mitochondrion] + 4 FAD [mitochondrion] + 10 H2O [mitochondrion] + 10 NAD+ [mitochondrion] + 516.832 prot_Q07417 [cytoplasm] => 11 Acetyl Coenzyme A [mitochondrion] + 4 FADH2 [mitochondrion] + 10 H+ [mitochondrion] + 10 NADH [mitochondrion] | several | - | Acads | -
Beta oxidation of long chain fatty acid | Cervonyl Coenzyme A [mitochondrion] + 10 CoA [mitochondrion] + 4 FAD [mitochondrion] + 10 H2O [mitochondrion] + 10 NAD+ [mitochondrion] + 6.20737 prot_Q8BJT5 [cytoplasm] => 11 Acetyl Coenzyme A [mitochondrion] + 4 FADH2 [mitochondrion] + 10 H+ [mitochondrion] + 10 NADH [mitochondrion] | several | - | Acadm | -
Beta oxidation  fatty acid | 5 CoA [mitochondrion] + 4 FAD [mitochondrion] + 5 H2O [mitochondrion] + 5 NAD+ [mitochondrion] + Octadecenoyl Coenzyme A (N-C18:1 Coenzyme A) [mitochondrion] + 47.3706 prot_Q8BJT5 [cytoplasm] => 5 Acetyl Coenzyme A [mitochondrion] + 4 FADH2 [mitochondrion] + 5 H+ [mitochondrion] + 5 NADH [mitochondrion] + Octanoyl Coenzyme A (N-C8:0 Coenzyme A) [mitochondrion] | several | - | Acadm | -
Beta oxidation  fatty acid | 5 CoA [mitochondrion] + 4 FAD [mitochondrion] + 5 H2O [mitochondrion] + 5 NAD+ [mitochondrion] + Octadecenoyl Coenzyme A (N-C18:1 Coenzyme A) [mitochondrion] + 516.832 prot_Q07417 [cytoplasm] => 5 Acetyl Coenzyme A [mitochondrion] + 4 FADH2 [mitochondrion] + 5 H+ [mitochondrion] + 5 NADH [mitochondrion] + Octanoyl Coenzyme A (N-C8:0 Coenzyme A) [mitochondrion] | several | - | Acads | -
Long-Chain-Acyl Coenzyme A Dehydrogenase | FAD [mitochondrion] + Octadecenoyl Coenzyme A (N-C18:1 Coenzyme A) [mitochondrion] + 71.26 prot_A0A0R4J083 [cytoplasm] => Trans,Cis-Octadeca-2,9-Dienoyl Coenzyme A [mitochondrion] + FADH2 [mitochondrion] | several | - | Acadl | -
Long-Chain-Acyl Coenzyme A Dehydrogenase | Trans,Cis-Octadeca-2,9-Dienoyl Coenzyme A [mitochondrion] + H2O [mitochondrion] + 0.00154275 prot_Q8BH95 [cytoplasm] + 0.00405221 prot_Q8BMS1 [cytoplasm] + 0.00157104 prot_Q9R0Z4 [cytoplasm] => (S)-3-Hydroxyoleyleoyl Coenzyme A [mitochondrion] | several | - | Hadha and Ehhadh and Echs1 | -
Long-Chain-Acyl Coenzyme A Dehydrogenase | (S)-3-Hydroxyoleyleoyl Coenzyme A [mitochondrion] + NAD+ [mitochondrion] + 0.122131 prot_A2AFQ2 [cytoplasm] + 0.342117 prot_P51660 [cytoplasm] + 0.137958 prot_Q9R0Z4 [cytoplasm] => 3-Oxooleoyl Coenzyme A [mitochondrion] + H+ [mitochondrion] + NADH [mitochondrion] | several | - | Hsd17b10 and Ehhadh and Hsd17b4 | -
Acetyl Coenzyme A C-Acyltransferase | 3-Oxooleoyl Coenzyme A [mitochondrion] + CoA [mitochondrion] + 0.00405221 prot_Q8BMS1 [cytoplasm] => 7Z-Hexadecenoyl Coenzyme A [mitochondrion] + Acetyl Coenzyme A [mitochondrion] | several | - | Hadha | -
Medium-Chain Acyl Coenzyme A Dehydrogenase | 7Z-Hexadecenoyl Coenzyme A [mitochondrion] + FAD [mitochondrion] + 101.989 prot_B1AR28 [cytoplasm] => Trans,Cis-Hexadeca-2,7-Dienoyl Coenzyme A [mitochondrion] + FADH2 [mitochondrion] | several | - | Acadvl | -
Enoyl Coenzyme A Hydratase | Trans,Cis-Hexadeca-2,7-Dienoyl Coenzyme A [mitochondrion] + H2O [mitochondrion] + 0.00405221 prot_Q8BMS1 [cytoplasm] => (S)-3-Hydroxy-7-Hexadecenoyl Coenzyme A [mitochondrion] | several | - | Hadha | -
3-Hydroxyacyl Coenzyme A Dehydrogenase | (S)-3-Hydroxy-7-Hexadecenoyl Coenzyme A [mitochondrion] + NAD+ [mitochondrion] + 1.87659 prot_A2AFQ2 [cytoplasm] => 3-Oxo-7-Hexadecenoyl Coenzyme A [mitochondrion] + H+ [mitochondrion] + NADH [mitochondrion] | several | - | Hsd17b10 | -
Acetyl Coenzyme A C-Acyltransferase | 3-Oxo-7-Hexadecenoyl Coenzyme A [mitochondrion] + CoA [mitochondrion] + 0.00405221 prot_Q8BMS1 [cytoplasm] => 5Z-Tetradecenoyl Coenzyme A [mitochondrion] + Acetyl Coenzyme A [mitochondrion] | several | - | Hadha | -
Medium-Chain Acyl Coenzyme A Dehydrogenase | 5Z-Tetradecenoyl Coenzyme A [mitochondrion] + FAD [mitochondrion] + 101.989 prot_B1AR28 [cytoplasm] => Trans,Cis-Myristo-2,5-Dienoyl Coenzyme A [mitochondrion] + FADH2 [mitochondrion] | several | - | Acadvl | -
Enoyl Coenzyme A Hydratase | Trans,Cis-Myristo-2,5-Dienoyl Coenzyme A [mitochondrion] + H2O [mitochondrion] + 0.00405221 prot_Q8BMS1 [cytoplasm] => Cis-(3S)-Hydroxytetradec-5-Enoyl Coenzyme A [mitochondrion] | several | - | Hadha | -
3-Hydroxyacyl Coenzyme A Dehydrogenase | Cis-(3S)-Hydroxytetradec-5-Enoyl Coenzyme A [mitochondrion] + NAD+ [mitochondrion] + 1.87659 prot_A2AFQ2 [cytoplasm] => 3-Oxomyrist-5-Enoyl Coenzyme A [mitochondrion] + H+ [mitochondrion] + NADH [mitochondrion] | several | - | Hsd17b10 | -
Acetyl Coenzyme A C-Acyltransferase | 3-Oxomyrist-5-Enoyl Coenzyme A [mitochondrion] + CoA [mitochondrion] + 0.00405221 prot_Q8BMS1 [cytoplasm] => Acetyl Coenzyme A [mitochondrion] + Cis-Dodec-3-Enoyl Coenzyme A [mitochondrion] | several | - | Hadha | -
Acetyl Coenzyme A C-Acyltransferase | 3-Oxomyrist-5-Enoyl Coenzyme A [mitochondrion] + CoA [mitochondrion] + 0.673437 prot_A0A0G2JER1 [cytoplasm] => Acetyl Coenzyme A [mitochondrion] + Cis-Dodec-3-Enoyl Coenzyme A [mitochondrion] | several | - | Hadhb | -
Acetyl Coenzyme A C-Acyltransferase | 3-Oxomyrist-5-Enoyl Coenzyme A [mitochondrion] + CoA [mitochondrion] + 1.53423 prot_Q3UKH3 [cytoplasm] => Acetyl Coenzyme A [mitochondrion] + Cis-Dodec-3-Enoyl Coenzyme A [mitochondrion] | several | - | Acaa2 | -
3-Hydroxyacyl Coenzyme A Dehydrogenase | Cis-(3S)-Hydroxytetradec-5-Enoyl Coenzyme A [mitochondrion] + NAD+ [mitochondrion] + 0.00405221 prot_Q8BMS1 [cytoplasm] => 3-Oxomyrist-5-Enoyl Coenzyme A [mitochondrion] + H+ [mitochondrion] + NADH [mitochondrion] | several | - | Hadha | -
3-Hydroxyacyl Coenzyme A Dehydrogenase | Cis-(3S)-Hydroxytetradec-5-Enoyl Coenzyme A [mitochondrion] + NAD+ [mitochondrion] + 0.00526876 prot_Q61425 [cytoplasm] => 3-Oxomyrist-5-Enoyl Coenzyme A [mitochondrion] + H+ [mitochondrion] + NADH [mitochondrion] | several | - | Hadh | -
Enoyl Coenzyme A Hydratase | Trans,Cis-Myristo-2,5-Dienoyl Coenzyme A [mitochondrion] + H2O [mitochondrion] + 0.00154275 prot_Q8BH95 [cytoplasm] => Cis-(3S)-Hydroxytetradec-5-Enoyl Coenzyme A [mitochondrion] | several | - | Echs1 | -
Medium-Chain Acyl Coenzyme A Dehydrogenase | 5Z-Tetradecenoyl Coenzyme A [mitochondrion] + FAD [mitochondrion] + 71.26 prot_A0A0R4J083 [cytoplasm] => Trans,Cis-Myristo-2,5-Dienoyl Coenzyme A [mitochondrion] + FADH2 [mitochondrion] | several | - | Acadl | -
Medium-Chain Acyl Coenzyme A Dehydrogenase | 5Z-Tetradecenoyl Coenzyme A [mitochondrion] + FAD [mitochondrion] + 28.9744 prot_Q8BJT5 [cytoplasm] => Trans,Cis-Myristo-2,5-Dienoyl Coenzyme A [mitochondrion] + FADH2 [mitochondrion] | several | - | Acadm | -
Medium-Chain Acyl Coenzyme A Dehydrogenase | 5Z-Tetradecenoyl Coenzyme A [mitochondrion] + FAD [mitochondrion] + 13.5164 prot_Q8BTY0 [cytoplasm] => Trans,Cis-Myristo-2,5-Dienoyl Coenzyme A [mitochondrion] + FADH2 [mitochondrion] | several | - | Acad9 | -
Acetyl Coenzyme A C-Acyltransferase | 3-Oxo-7-Hexadecenoyl Coenzyme A [mitochondrion] + CoA [mitochondrion] + 0.673437 prot_A0A0G2JER1 [cytoplasm] => 5Z-Tetradecenoyl Coenzyme A [mitochondrion] + Acetyl Coenzyme A [mitochondrion] | several | - | Hadhb | -
Acetyl Coenzyme A C-Acyltransferase | 3-Oxo-7-Hexadecenoyl Coenzyme A [mitochondrion] + CoA [mitochondrion] + 1.53423 prot_Q3UKH3 [cytoplasm] => 5Z-Tetradecenoyl Coenzyme A [mitochondrion] + Acetyl Coenzyme A [mitochondrion] | several | - | Acaa2 | -
3-Hydroxyacyl Coenzyme A Dehydrogenase | (S)-3-Hydroxy-7-Hexadecenoyl Coenzyme A [mitochondrion] + NAD+ [mitochondrion] + 0.00405221 prot_Q8BMS1 [cytoplasm] => 3-Oxo-7-Hexadecenoyl Coenzyme A [mitochondrion] + H+ [mitochondrion] + NADH [mitochondrion] | several | - | Hadha | -
3-Hydroxyacyl Coenzyme A Dehydrogenase | (S)-3-Hydroxy-7-Hexadecenoyl Coenzyme A [mitochondrion] + NAD+ [mitochondrion] + 0.00526876 prot_Q61425 [cytoplasm] => 3-Oxo-7-Hexadecenoyl Coenzyme A [mitochondrion] + H+ [mitochondrion] + NADH [mitochondrion] | several | - | Hadh | -
Enoyl Coenzyme A Hydratase | Trans,Cis-Hexadeca-2,7-Dienoyl Coenzyme A [mitochondrion] + H2O [mitochondrion] + 0.00154275 prot_Q8BH95 [cytoplasm] => (S)-3-Hydroxy-7-Hexadecenoyl Coenzyme A [mitochondrion] | several | - | Echs1 | -
Medium-Chain Acyl Coenzyme A Dehydrogenase | 7Z-Hexadecenoyl Coenzyme A [mitochondrion] + FAD [mitochondrion] + 71.26 prot_A0A0R4J083 [cytoplasm] => Trans,Cis-Hexadeca-2,7-Dienoyl Coenzyme A [mitochondrion] + FADH2 [mitochondrion] | several | - | Acadl | -
Medium-Chain Acyl Coenzyme A Dehydrogenase | 7Z-Hexadecenoyl Coenzyme A [mitochondrion] + FAD [mitochondrion] + 28.9744 prot_Q8BJT5 [cytoplasm] => Trans,Cis-Hexadeca-2,7-Dienoyl Coenzyme A [mitochondrion] + FADH2 [mitochondrion] | several | - | Acadm | -
Medium-Chain Acyl Coenzyme A Dehydrogenase | 7Z-Hexadecenoyl Coenzyme A [mitochondrion] + FAD [mitochondrion] + 13.5164 prot_Q8BTY0 [cytoplasm] => Trans,Cis-Hexadeca-2,7-Dienoyl Coenzyme A [mitochondrion] + FADH2 [mitochondrion] | several | - | Acad9 | -
Acetyl Coenzyme A C-Acyltransferase | 3-Oxooleoyl Coenzyme A [mitochondrion] + CoA [mitochondrion] + 0.673437 prot_A0A0G2JER1 [cytoplasm] => 7Z-Hexadecenoyl Coenzyme A [mitochondrion] + Acetyl Coenzyme A [mitochondrion] | several | - | Hadhb | -
Acetyl Coenzyme A C-Acyltransferase | 3-Oxooleoyl Coenzyme A [mitochondrion] + CoA [mitochondrion] + 1.53423 prot_Q3UKH3 [cytoplasm] => 7Z-Hexadecenoyl Coenzyme A [mitochondrion] + Acetyl Coenzyme A [mitochondrion] | several | - | Acaa2 | -
Long-Chain-Acyl Coenzyme A Dehydrogenase | 3-Oxooleoyl Coenzyme A [mitochondrion] + CoA [mitochondrion] + 0.16432 prot_A0A0G2JER1 [cytoplasm] + 1.53423 prot_Q3UKH3 [cytoplasm] => Acetyl Coenzyme A [mitochondrion] + Palmitoleyl Coenzyme A [mitochondrion] | several | - | Acaa2 and Hadhb | -
Long-Chain-Acyl Coenzyme A Dehydrogenase | 3-Oxooleoyl Coenzyme A [mitochondrion] + CoA [mitochondrion] + 0.00138272 prot_A0A0G2JER1 [cytoplasm] + 0.0135787 prot_Q8VCH0 [cytoplasm] => Acetyl Coenzyme A [mitochondrion] + Palmitoleyl Coenzyme A [mitochondrion] | several | - | Hadhb and Acaa1b | -
Long-Chain-Acyl Coenzyme A Dehydrogenase | (S)-3-Hydroxyoleyleoyl Coenzyme A [mitochondrion] + NAD+ [mitochondrion] + 0.012151 prot_P51660 [cytoplasm] + 0.00526876 prot_Q61425 [cytoplasm] + 0.00489987 prot_Q9R0Z4 [cytoplasm] => 3-Oxooleoyl Coenzyme A [mitochondrion] + H+ [mitochondrion] + NADH [mitochondrion] | several | - | Hadh and Ehhadh and Hsd17b4 | -
Beta oxidation of long chain fatty acid | CoA [mitochondrion] + 4,8 Dimethylnonanoyl Coenzyme A [mitochondrion] + H2O [mitochondrion] + NAD+ [mitochondrion] + 47.3706 prot_Q8BJT5 [cytoplasm] => Acetyl Coenzyme A [mitochondrion] + 2,6 Dimethylheptanoyl Coenzyme A [mitochondrion] + H+ [mitochondrion] + NADH [mitochondrion] | several | - | Acadm | -
Medium-Chain Acyl Coenzyme A Dehydrogenase | 4,8 Dimethylnonanoyl Coenzyme A [mitochondrion] + FAD [mitochondrion] + 71.26 prot_A0A0R4J083 [cytoplasm] => 4(R),8-Dimethyl-Trans-2-Nonenoyl Coenzyme A [mitochondrion] + FADH2 [mitochondrion] + 2 Hydrogen atom [mitochondrion] | several | - | Acadl | -
Enoyl Coenzyme A Hydratase | 4(R),8-Dimethyl-Trans-2-Nonenoyl Coenzyme A [mitochondrion] + H2O [mitochondrion] + 0.00154275 prot_Q8BH95 [cytoplasm] => 3(S)-Hydroxy-4(R),8-Dimethyl-Nonanoyl Coenzyme A [mitochondrion] | several | - | Echs1 | -
Enoyl Coenzyme A Hydratase (reversible) | 3(S)-Hydroxy-4(R),8-Dimethyl-Nonanoyl Coenzyme A [mitochondrion] + 0.00154275 prot_Q8BH95 [cytoplasm] => 4(R),8-Dimethyl-Trans-2-Nonenoyl Coenzyme A [mitochondrion] + H2O [mitochondrion] | several | - | Echs1 | -
Enoyl Coenzyme A Hydratase | 4(R),8-Dimethyl-Trans-2-Nonenoyl Coenzyme A [mitochondrion] + H2O [mitochondrion] + 0.00405221 prot_Q8BMS1 [cytoplasm] => 3(S)-Hydroxy-4(R),8-Dimethyl-Nonanoyl Coenzyme A [mitochondrion] | several | - | Hadha | -
Enoyl Coenzyme A Hydratase (reversible) | 3(S)-Hydroxy-4(R),8-Dimethyl-Nonanoyl Coenzyme A [mitochondrion] + 0.00405221 prot_Q8BMS1 [cytoplasm] => 4(R),8-Dimethyl-Trans-2-Nonenoyl Coenzyme A [mitochondrion] + H2O [mitochondrion] | several | - | Hadha | -
Enoyl Coenzyme A Hydratase | 4(R),8-Dimethyl-Trans-2-Nonenoyl Coenzyme A [mitochondrion] + H2O [mitochondrion] + 0.00157104 prot_Q9R0Z4 [cytoplasm] => 3(S)-Hydroxy-4(R),8-Dimethyl-Nonanoyl Coenzyme A [mitochondrion] | several | - | Ehhadh | -
Enoyl Coenzyme A Hydratase (reversible) | 3(S)-Hydroxy-4(R),8-Dimethyl-Nonanoyl Coenzyme A [mitochondrion] + 0.00157104 prot_Q9R0Z4 [cytoplasm] => 4(R),8-Dimethyl-Trans-2-Nonenoyl Coenzyme A [mitochondrion] + H2O [mitochondrion] | several | - | Ehhadh | -
Enoyl Coenzyme A Hydratase | 4(R),8-Dimethyl-Trans-2-Nonenoyl Coenzyme A [mitochondrion] + H2O [mitochondrion] + 0.000219595 prot_A0A0G2JER1 [cytoplasm] => 3(S)-Hydroxy-4(R),8-Dimethyl-Nonanoyl Coenzyme A [mitochondrion] | several | - | Hadhb | -
Enoyl Coenzyme A Hydratase (reversible) | 3(S)-Hydroxy-4(R),8-Dimethyl-Nonanoyl Coenzyme A [mitochondrion] + 0.000219595 prot_A0A0G2JER1 [cytoplasm] => 4(R),8-Dimethyl-Trans-2-Nonenoyl Coenzyme A [mitochondrion] + H2O [mitochondrion] | several | - | Hadhb | -
Medium-Chain Acyl Coenzyme A Dehydrogenase | 4,8 Dimethylnonanoyl Coenzyme A [mitochondrion] + FAD [mitochondrion] + 28.9744 prot_Q8BJT5 [cytoplasm] => 4(R),8-Dimethyl-Trans-2-Nonenoyl Coenzyme A [mitochondrion] + FADH2 [mitochondrion] + 2 Hydrogen atom [mitochondrion] | several | - | Acadm | -
Beta oxidation of long chain fatty acid | CoA [mitochondrion] + FAD [mitochondrion] + H2O [mitochondrion] + NAD+ [mitochondrion] + 47.3706 prot_Q8BJT5 [cytoplasm] + Stearoyl Coenzyme A (N-C18:0 Coenzyme A) [mitochondrion] => Acetyl Coenzyme A [mitochondrion] + FADH2 [mitochondrion] + H+ [mitochondrion] + NADH [mitochondrion] + Palmitoyl Coenzyme A (N-C16:0 Coenzyme A) [mitochondrion] | several | - | Acadm | -
Beta oxidation of long chain fatty acid | CoA [mitochondrion] + FAD [mitochondrion] + H2O [mitochondrion] + NAD+ [mitochondrion] + 516.832 prot_Q07417 [cytoplasm] + Stearoyl Coenzyme A (N-C18:0 Coenzyme A) [mitochondrion] => Acetyl Coenzyme A [mitochondrion] + FADH2 [mitochondrion] + H+ [mitochondrion] + NADH [mitochondrion] + Palmitoyl Coenzyme A (N-C16:0 Coenzyme A) [mitochondrion] | several | - | Acads | -
Fatty Acid Beta Oxidation (C18->C18Oh), Mitochondrial | FAD [mitochondrion] + H2O [mitochondrion] + 0.00336015 prot_B1AR28 [cytoplasm] + 0.00405221 prot_Q8BMS1 [cytoplasm] + Stearoyl Coenzyme A (N-C18:0 Coenzyme A) [mitochondrion] => (S)-3-Hydroxyoctadecanoyl Coenzyme A [mitochondrion] + FADH2 [mitochondrion] | several | - | Acadvl and Hadha | -
Medium-Chain Acyl Coenzyme A Dehydrogenase | FAD [mitochondrion] + 101.989 prot_B1AR28 [cytoplasm] + Stearoyl Coenzyme A (N-C18:0 Coenzyme A) [mitochondrion] => FADH2 [mitochondrion] + (2E)-Octadecenoyl Coenzyme A [mitochondrion] | several | - | Acadvl | -
Medium-Chain Acyl Coenzyme A Dehydrogenase | FAD [mitochondrion] + 71.26 prot_A0A0R4J083 [cytoplasm] + Stearoyl Coenzyme A (N-C18:0 Coenzyme A) [mitochondrion] => FADH2 [mitochondrion] + (2E)-Octadecenoyl Coenzyme A [mitochondrion] | several | - | Acadl | -
Medium-Chain Acyl Coenzyme A Dehydrogenase | FAD [mitochondrion] + 28.9744 prot_Q8BJT5 [cytoplasm] + Stearoyl Coenzyme A (N-C18:0 Coenzyme A) [mitochondrion] => FADH2 [mitochondrion] + (2E)-Octadecenoyl Coenzyme A [mitochondrion] | several | - | Acadm | -
Medium-Chain Acyl Coenzyme A Dehydrogenase | FAD [mitochondrion] + 13.5164 prot_Q8BTY0 [cytoplasm] + Stearoyl Coenzyme A (N-C18:0 Coenzyme A) [mitochondrion] => FADH2 [mitochondrion] + (2E)-Octadecenoyl Coenzyme A [mitochondrion] | several | - | Acad9 | -
Beta oxidation of long chain fatty acid | Arachidoyl Coenzyme A [mitochondrion] + CoA [mitochondrion] + FAD [mitochondrion] + H2O [mitochondrion] + NAD+ [mitochondrion] + 47.3706 prot_Q8BJT5 [cytoplasm] => Acetyl Coenzyme A [mitochondrion] + FADH2 [mitochondrion] + H+ [mitochondrion] + NADH [mitochondrion] + Stearoyl Coenzyme A (N-C18:0 Coenzyme A) [mitochondrion] | several | - | Acadm | -
Medium-Chain Acyl Coenzyme A Dehydrogenase | Arachidoyl Coenzyme A [mitochondrion] + FAD [mitochondrion] + 2.63207 prot_B1AR28 [cytoplasm] => (2E)-Eicosenoyl Coenzyme A [mitochondrion] + FADH2 [mitochondrion] | several | - | Acadvl | -
Enoyl Coenzyme A Hydratase | (2E)-Eicosenoyl Coenzyme A [mitochondrion] + H2O [mitochondrion] + 0.00405221 prot_Q8BMS1 [cytoplasm] => 3-Hydroxyeicosanoyl Coenzyme A [mitochondrion] | several | - | Hadha | -
3-Hydroxyacyl Coenzyme A Dehydrogenase | 3-Hydroxyeicosanoyl Coenzyme A [mitochondrion] + NAD+ [mitochondrion] + 1.87659 prot_A2AFQ2 [cytoplasm] => 3-Oxoeicosanoyl Coenzyme A [mitochondrion] + H+ [mitochondrion] + NADH [mitochondrion] | several | - | Hsd17b10 | -
Acetyl Coenzyme A C-Acyltransferase | 3-Oxoeicosanoyl Coenzyme A [mitochondrion] + CoA [mitochondrion] + 0.00405221 prot_Q8BMS1 [cytoplasm] => Acetyl Coenzyme A [mitochondrion] + Stearoyl Coenzyme A (N-C18:0 Coenzyme A) [mitochondrion] | several | - | Hadha | -
Acetyl Coenzyme A C-Acyltransferase | 3-Oxoeicosanoyl Coenzyme A [mitochondrion] + CoA [mitochondrion] + 0.673437 prot_A0A0G2JER1 [cytoplasm] => Acetyl Coenzyme A [mitochondrion] + Stearoyl Coenzyme A (N-C18:0 Coenzyme A) [mitochondrion] | several | - | Hadhb | -
Acetyl Coenzyme A C-Acyltransferase | 3-Oxoeicosanoyl Coenzyme A [mitochondrion] + CoA [mitochondrion] + 1.53423 prot_Q3UKH3 [cytoplasm] => Acetyl Coenzyme A [mitochondrion] + Stearoyl Coenzyme A (N-C18:0 Coenzyme A) [mitochondrion] | several | - | Acaa2 | -
3-Hydroxyacyl Coenzyme A Dehydrogenase | 3-Hydroxyeicosanoyl Coenzyme A [mitochondrion] + NAD+ [mitochondrion] + 0.00405221 prot_Q8BMS1 [cytoplasm] => 3-Oxoeicosanoyl Coenzyme A [mitochondrion] + H+ [mitochondrion] + NADH [mitochondrion] | several | - | Hadha | -
3-Hydroxyacyl Coenzyme A Dehydrogenase | 3-Hydroxyeicosanoyl Coenzyme A [mitochondrion] + NAD+ [mitochondrion] + 0.00526876 prot_Q61425 [cytoplasm] => 3-Oxoeicosanoyl Coenzyme A [mitochondrion] + H+ [mitochondrion] + NADH [mitochondrion] | several | - | Hadh | -
Enoyl Coenzyme A Hydratase | (2E)-Eicosenoyl Coenzyme A [mitochondrion] + H2O [mitochondrion] + 0.00154275 prot_Q8BH95 [cytoplasm] => 3-Hydroxyeicosanoyl Coenzyme A [mitochondrion] | several | - | Echs1 | -
Medium-Chain Acyl Coenzyme A Dehydrogenase | Arachidoyl Coenzyme A [mitochondrion] + FAD [mitochondrion] + 71.26 prot_A0A0R4J083 [cytoplasm] => (2E)-Eicosenoyl Coenzyme A [mitochondrion] + FADH2 [mitochondrion] | several | - | Acadl | -
Medium-Chain Acyl Coenzyme A Dehydrogenase | Arachidoyl Coenzyme A [mitochondrion] + FAD [mitochondrion] + 98.898 prot_Q8BJT5 [cytoplasm] => (2E)-Eicosenoyl Coenzyme A [mitochondrion] + FADH2 [mitochondrion] | several | - | Acadm | -
Medium-Chain Acyl Coenzyme A Dehydrogenase | Arachidoyl Coenzyme A [mitochondrion] + FAD [mitochondrion] + 0.263582 prot_Q8BTY0 [cytoplasm] => (2E)-Eicosenoyl Coenzyme A [mitochondrion] + FADH2 [mitochondrion] | several | - | Acad9 | -
Transport into the mitochondria (carnitine) (reversible) | Eicosanoylcarnitine [mitochondrion] + 4.76839 prot_Q7TPW6 [cytoplasm] => Eicosanoylcarnitine [cytoplasm] | several | - | Slc25a20 | -
Transport into the mitochondria (carnitine) | Eicosanoylcarnitine [cytoplasm] + 4.76839 prot_Q7TPW6 [cytoplasm] => Eicosanoylcarnitine [mitochondrion] | several | - | Slc25a20 | -
Beta oxidation of long chain fatty acid | Adrenoyl Coenzyme A [mitochondrion] + CoA [mitochondrion] + FAD [mitochondrion] + H2O [mitochondrion] + NAD+ [mitochondrion] + 516.832 prot_Q07417 [cytoplasm] => Acetyl Coenzyme A [mitochondrion] + Arachidonoyl Coenzyme A [mitochondrion] + FADH2 [mitochondrion] + H+ [mitochondrion] + NADH [mitochondrion] | several | - | Acads | -
Enoyl Coenzyme A Hydratase | Adrenoyl Coenzyme A [mitochondrion] + 10 CoA [mitochondrion] + 6 FAD [mitochondrion] + 10 H2O [mitochondrion] + 10 NAD+ [mitochondrion] + 0.0135787 prot_Q8VCH0 [cytoplasm] => 11 Acetyl Coenzyme A [mitochondrion] + 6 FADH2 [mitochondrion] + 10 H+ [mitochondrion] + 10 NADH [mitochondrion] | several | - | Acaa1b | -
Enoyl Coenzyme A Hydratase | Adrenoyl Coenzyme A [mitochondrion] + 10 CoA [mitochondrion] + 6 FAD [mitochondrion] + 10 H2O [mitochondrion] + 10 NAD+ [mitochondrion] + 1.53423 prot_Q3UKH3 [cytoplasm] => 11 Acetyl Coenzyme A [mitochondrion] + 6 FADH2 [mitochondrion] + 10 H+ [mitochondrion] + 10 NADH [mitochondrion] | several | - | Acaa2 | -
Enoyl Coenzyme A Hydratase | Adrenoyl Coenzyme A [mitochondrion] + 10 CoA [mitochondrion] + 6 FAD [mitochondrion] + 10 H2O [mitochondrion] + 10 NAD+ [mitochondrion] + 0.124808 prot_Q8BTY0 [cytoplasm] => 11 Acetyl Coenzyme A [mitochondrion] + 6 FADH2 [mitochondrion] + 10 H+ [mitochondrion] + 10 NADH [mitochondrion] | several | - | Acad9 | -
Enoyl Coenzyme A Hydratase | Adrenoyl Coenzyme A [mitochondrion] + 10 CoA [mitochondrion] + 6 FAD [mitochondrion] + 10 H2O [mitochondrion] + 10 NAD+ [mitochondrion] + 1.87659 prot_A2AFQ2 [cytoplasm] => 11 Acetyl Coenzyme A [mitochondrion] + 6 FADH2 [mitochondrion] + 10 H+ [mitochondrion] + 10 NADH [mitochondrion] | several | - | Hsd17b10 | -
Enoyl Coenzyme A Hydratase | Adrenoyl Coenzyme A [mitochondrion] + 10 CoA [mitochondrion] + 6 FAD [mitochondrion] + 10 H2O [mitochondrion] + 10 NAD+ [mitochondrion] + 1.82078 prot_B1AR28 [cytoplasm] => 11 Acetyl Coenzyme A [mitochondrion] + 6 FADH2 [mitochondrion] + 10 H+ [mitochondrion] + 10 NADH [mitochondrion] | several | - | Acadvl | -
Enoyl Coenzyme A Hydratase | Adrenoyl Coenzyme A [mitochondrion] + 10 CoA [mitochondrion] + 6 FAD [mitochondrion] + 10 H2O [mitochondrion] + 10 NAD+ [mitochondrion] + 0.00405221 prot_Q8BMS1 [cytoplasm] => 11 Acetyl Coenzyme A [mitochondrion] + 6 FADH2 [mitochondrion] + 10 H+ [mitochondrion] + 10 NADH [mitochondrion] | several | - | Hadha | -
Enoyl Coenzyme A Hydratase | Adrenoyl Coenzyme A [mitochondrion] + 10 CoA [mitochondrion] + 6 FAD [mitochondrion] + 10 H2O [mitochondrion] + 10 NAD+ [mitochondrion] + 71.26 prot_A0A0R4J083 [cytoplasm] => 11 Acetyl Coenzyme A [mitochondrion] + 6 FADH2 [mitochondrion] + 10 H+ [mitochondrion] + 10 NADH [mitochondrion] | several | - | Acadl | -
Enoyl Coenzyme A Hydratase | Adrenoyl Coenzyme A [mitochondrion] + 10 CoA [mitochondrion] + 6 FAD [mitochondrion] + 10 H2O [mitochondrion] + 10 NAD+ [mitochondrion] + 47.3706 prot_Q8BJT5 [cytoplasm] => 11 Acetyl Coenzyme A [mitochondrion] + 6 FADH2 [mitochondrion] + 10 H+ [mitochondrion] + 10 NADH [mitochondrion] | several | - | Acadm | -
Enoyl Coenzyme A Hydratase | Adrenoyl Coenzyme A [mitochondrion] + 10 CoA [mitochondrion] + 6 FAD [mitochondrion] + 10 H2O [mitochondrion] + 10 NAD+ [mitochondrion] + 0.00154275 prot_Q8BH95 [cytoplasm] => 11 Acetyl Coenzyme A [mitochondrion] + 6 FADH2 [mitochondrion] + 10 H+ [mitochondrion] + 10 NADH [mitochondrion] | several | - | Echs1 | -
Enoyl Coenzyme A Hydratase | Adrenoyl Coenzyme A [mitochondrion] + 10 CoA [mitochondrion] + 6 FAD [mitochondrion] + 10 H2O [mitochondrion] + 10 NAD+ [mitochondrion] + 0.54371 prot_A0A0G2JER1 [cytoplasm] => 11 Acetyl Coenzyme A [mitochondrion] + 6 FADH2 [mitochondrion] + 10 H+ [mitochondrion] + 10 NADH [mitochondrion] | several | - | Hadhb | -
Enoyl Coenzyme A Hydratase | Adrenoyl Coenzyme A [mitochondrion] + 10 CoA [mitochondrion] + 6 FAD [mitochondrion] + 10 H2O [mitochondrion] + 10 NAD+ [mitochondrion] + 0.00526876 prot_Q61425 [cytoplasm] => 11 Acetyl Coenzyme A [mitochondrion] + 6 FADH2 [mitochondrion] + 10 H+ [mitochondrion] + 10 NADH [mitochondrion] | several | - | Hadh | -
Transport into the mitochondria (carnitine) (reversible) | Ocosatetraenoylcarnitine [mitochondrion] + 0.984743 prot_Q7TPW6 [cytoplasm] => Ocosatetraenoylcarnitine [cytoplasm] | several | - | Slc25a20 | -
Transport into the mitochondria (carnitine) | Ocosatetraenoylcarnitine [cytoplasm] + 0.984743 prot_Q7TPW6 [cytoplasm] => Ocosatetraenoylcarnitine [mitochondrion] | several | - | Slc25a20 | -
Dodecenoyl Coenzyme A Isomerase (reversible) | Trans,Cis,Cis-2,7,10-Hexadecatrienoyl Coenzyme A [mitochondrion] + 0.014322 prot_A0A3Q4EC00 [cytoplasm] => 3Z,7Z,10Z-Hexadecatrienoyl Coenzyme A [mitochondrion] | several | - | Eci1 | -
Dodecenoyl Coenzyme A Isomerase | 3Z,7Z,10Z-Hexadecatrienoyl Coenzyme A [mitochondrion] + 0.014322 prot_A0A3Q4EC00 [cytoplasm] => Trans,Cis,Cis-2,7,10-Hexadecatrienoyl Coenzyme A [mitochondrion] | several | - | Eci1 | -
Dodecenoyl Coenzyme A Isomerase (reversible) | Trans,Cis,Cis-2,7,10-Hexadecatrienoyl Coenzyme A [mitochondrion] + 0.0214918 prot_Q3TCD4 [cytoplasm] => 3Z,7Z,10Z-Hexadecatrienoyl Coenzyme A [mitochondrion] | several | - | Eci2 | -
Dodecenoyl Coenzyme A Isomerase | 3Z,7Z,10Z-Hexadecatrienoyl Coenzyme A [mitochondrion] + 0.0214918 prot_Q3TCD4 [cytoplasm] => Trans,Cis,Cis-2,7,10-Hexadecatrienoyl Coenzyme A [mitochondrion] | several | - | Eci2 | -
Dodecenoyl Coenzyme A Isomerase (reversible) | Trans,Cis,Cis-2,7,10-Hexadecatrienoyl Coenzyme A [mitochondrion] + 0.0164871 prot_Q9R0Z4 [cytoplasm] => 3Z,7Z,10Z-Hexadecatrienoyl Coenzyme A [mitochondrion] | several | - | Ehhadh | -
Dodecenoyl Coenzyme A Isomerase | 3Z,7Z,10Z-Hexadecatrienoyl Coenzyme A [mitochondrion] + 0.0164871 prot_Q9R0Z4 [cytoplasm] => Trans,Cis,Cis-2,7,10-Hexadecatrienoyl Coenzyme A [mitochondrion] | several | - | Ehhadh | -
Transport of 3-hydroxydecanoyl carnitine into extra cellular space | 3-Hydroxydecanoylcarnitine [cytoplasm] => 3-Hydroxydecanoylcarnitine [extracellular] | several | - | - | -
Transport of sebacoyl carnitine into extra cellular space | Sebacoyl Carnitine [cytoplasm] => Sebacoyl Carnitine [extracellular] | several | - | - | -
Transport of Decadienoyl Carnitine into the Extra Cellular Space | Decadienoyl Carnitine [cytoplasm] => Decadienoyl Carnitine [extracellular] | several | - | - | -
Transport of Decenoyl Carnitine into Extra Cellular Space | Decenoyl Carnitine [cytoplasm] => Decenoyl Carnitine [extracellular] | several | - | - | -
Transport of Decanoyl Carnitine into Extra Cellular Space | Decanoyl Carnitine [cytoplasm] => Decanoyl Carnitine [extracellular] | several | - | - | -
Fatty acid  CoA ligase  octadecanoate | ATP + CoA + Octadecanoate (N-C18:0) + 2184.88 prot_A0A286YCF3 => AMP + Diphosphate + Stearoyl Coenzyme A (N-C18:0 Coenzyme A) | cytoplasm | 6.2.1.3 | Acsl5 | -
Fatty acid  CoA ligase  octadecanoate | ATP + CoA + Octadecanoate (N-C18:0) + 0.00151309 prot_A0A1B0GRS8 => AMP + Diphosphate + Stearoyl Coenzyme A (N-C18:0 Coenzyme A) | cytoplasm | 6.2.1.3 | Acsl1 | -
Fatty acid  CoA ligase  octadecenoate | ATP + CoA + Octadecenoate (N-C18:1) + 0.00151309 prot_A0A1B0GRS8 => AMP + Octadecenoyl Coenzyme A (N-C18:1 Coenzyme A) + Diphosphate | cytoplasm | - | Acsl1 | -
Fatty acid  CoA ligase  octadecenoate | ATP + CoA + Octadecenoate (N-C18:1) + 9.26058 prot_D3Z4I4 => AMP + Octadecenoyl Coenzyme A (N-C18:1 Coenzyme A) + Diphosphate | cytoplasm | - | Acsl3 | -
Fatty acid  CoA ligase  octadecenoate | ATP + CoA + Octadecenoate (N-C18:1) + 1.50764 prot_Q9QUJ7 => AMP + Octadecenoyl Coenzyme A (N-C18:1 Coenzyme A) + Diphosphate | cytoplasm | - | Acsl4 | -
Fatty acid  CoA ligase  octadecenoate | ATP + CoA + Octadecenoate (N-C18:1) + 8.65656 prot_Q2XU92 => AMP + Octadecenoyl Coenzyme A (N-C18:1 Coenzyme A) + Diphosphate | cytoplasm | - | Acsbg2 | -
Fatty-acid--CoA ligase | Arachidic Acid + ATP + CoA + 0.00151309 prot_A0A1B0GRS8 => AMP + Arachidoyl Coenzyme A + Diphosphate | cytoplasm | - | Acsl1 | -
Fatty-acid--CoA ligase | ATP + CoA + Phytanate + 5.5421 prot_O35488 => AMP + Phytanoyl Coenzyme A + Diphosphate | cytoplasm | 6.2.1.24 | Slc27a2 | -
Fatty-Acid- Coenzyme A Ligase | ATP + CoA + Lignocerate + 0.00151309 prot_A0A1B0GRS8 => AMP + Diphosphate + Tetracosanoyl Coenzyme A | cytoplasm | - | Acsl1 | -

Subsystem: Fatty acid oxidation